Carbohydrates and related molecules in Eisenbergiella tayi NML 110608
Subsystem of EMBL GEMs Eisenbergiella tayi NML 110608, a genome-scale metabolic model of Eisenbergiella tayi NML 110608. It holds 5 reactions and 3 genes.
The model file names no subsystems; reactions are grouped by the subsystem or pathway that their identifiers have in BiGG, VMH, KEGG or MetaCyc, so a group may be only a fragment of its pathway.

- H2O + NAD+ + Aminoacetaldehyde → Glycine + H+ + NADH in the cytosol. Aldehyde dehydrogenase  aminoacetaldehyde  NAD, no gene assigned.
- ATP + 2-Inosose → ADP + Dihydroxyacetone phosphate + 2 H+ + Malonate semialdehyde in the cytosol. Inositol catabolic reactions  lumped, no gene assigned.
- 3 H2O + Alpha L Arabinan → 3 L-Arabinose in the extracellular space. Alpha N arabinofuranosidase, encoded by WP_069152012.1 or WP_069155121.1.
- 2-Methylcitrate ⇌ Methylisocitrate in the cytosol. Methyl cis aconitase, no gene assigned.
- 2 H2O + Dextrin → 2 D-Glucose in the cytosol. Maltodextrin glucosidase  dextrin, encoded by WP_069153607.1.